Nicotinate and nicotinamide metabolism in an organism or community that the file does not name
Subsystem of Aliivibrio_sp_A10_bc56_testmultiplegenomes (TheMEMOLab/SalmonMicrobialGenomeAtlas_SMGA), a genome-scale metabolic model of an organism or community that the file does not name. It holds 14 reactions and 20 genes.
The model file names no subsystems; reactions are grouped by the subsystem or pathway that their identifiers have in BiGG, VMH, KEGG or MetaCyc, so a group may be only a fragment of its pathway.

1. NAD plus phosphohydrolase (R_rxn00076), EC 3.6.1.22, 3.6.1.9
   H2O + Nicotinamide adenine dinucleotide → 2 H+ + AMP + NMN  (cytosol)
   Genes: Aliivibrio_sp._A10_bc56__testmultiplegenomes.RAST.CDS.906

2. ATP nicotinamide nucleotide adenylyltransferase (R_rxn00105), EC 2.7.7.1, 2.7.7.18
   ATP + NMN → Diphosphate + Nicotinamide adenine dinucleotide  (cytosol)
   Genes: Aliivibrio_sp._A10_bc56__testmultiplegenomes.RAST.CDS.3209

3. Nicotinamide D ribonucleotide amidohydrolase (R_rxn01669), EC 3.5.1.42
   H2O + NMN ⇌ Ammonium + Nicotinate D-ribonucleotide  (cytosol)
   Genes: Aliivibrio_sp._A10_bc56__testmultiplegenomes.RAST.CDS.1600

4. ATP nicotinamide nucleotide adenylyltransferase (R_rxn02155), EC 2.7.7.1, 2.7.7.18
   ATP + Nicotinate D-ribonucleotide ⇌ Diphosphate + Deamino-NAD+  (cytosol)
   Genes: Aliivibrio_sp._A10_bc56__testmultiplegenomes.RAST.CDS.3209

5. deamido NAD plus ammonia ligase AMP forming (R_rxn00138), EC 6.3.1.5, 6.3.5.1
   ATP + Ammonium + Deamino-NAD+ → 2 H+ + Diphosphate + AMP + Nicotinamide adenine dinucleotide  (cytosol)
   Genes: Aliivibrio_sp._A10_bc56__testmultiplegenomes.RAST.CDS.3208

6. Nicotinate D ribonucleotide phosphohydrolase (R_rxn02400), EC 3.1.3.5
   H2O + Nicotinate D-ribonucleotide → Phosphate + Nicotinate D-ribonucleoside  (cytosol)
   Genes: Aliivibrio_sp._A10_bc56__testmultiplegenomes.RAST.CDS.541 or (Aliivibrio_sp._A10_bc56__testmultiplegenomes.RAST.CDS.3089 or Aliivibrio_sp._A10_bc56__testmultiplegenomes.RAST.CDS.2588 or Aliivibrio_sp._A10_bc56__testmultiplegenomes.RAST.CDS.2680 or Aliivibrio_sp._A10_bc56__testmultiplegenomes.RAST.CDS.1858) or (Aliivibrio_sp._A10_bc56__testmultiplegenomes.RAST.CDS.541 or Aliivibrio_sp._A10_bc56__testmultiplegenomes.RAST.CDS.1123)

7. Nicotinate D ribonucleoside orthophosphate ribosyltransferase (R_rxn01647), EC 2.4.2.1
   Phosphate + Nicotinate D-ribonucleoside ⇌ H+ + Alpha-D-Ribose 1-phosphate + Nicotinate  (cytosol)
   Genes: Aliivibrio_sp._A10_bc56__testmultiplegenomes.RAST.CDS.1570 or Aliivibrio_sp._A10_bc56__testmultiplegenomes.RAST.CDS.3096

8. N Ribosylnicotinamide orthophosphate ribosyltransferase (R_rxn01646), EC 2.4.2.1
   Phosphate + N Ribosylnicotinamide ⇌ H+ + Alpha-D-Ribose 1-phosphate + Nicotinamide  (cytosol)
   Genes: (Aliivibrio_sp._A10_bc56__testmultiplegenomes.RAST.CDS.3096 or Aliivibrio_sp._A10_bc56__testmultiplegenomes.RAST.CDS.1570) or Aliivibrio_sp._A10_bc56__testmultiplegenomes.RAST.CDS.2352

9. Nicotinamide ribonucleotide phosphohydrolase (R_rxn01670), EC 3.1.3.5
   H2O + NMN → Phosphate + N Ribosylnicotinamide  (cytosol)
   Genes: (Aliivibrio_sp._A10_bc56__testmultiplegenomes.RAST.CDS.1858 or Aliivibrio_sp._A10_bc56__testmultiplegenomes.RAST.CDS.2680 or Aliivibrio_sp._A10_bc56__testmultiplegenomes.RAST.CDS.2588 or Aliivibrio_sp._A10_bc56__testmultiplegenomes.RAST.CDS.3089) or Aliivibrio_sp._A10_bc56__testmultiplegenomes.RAST.CDS.541

10. ATP NAD plus 2 phosphotransferase (R_rxn00077), EC 2.7.1.23
   ATP + Nicotinamide adenine dinucleotide ⇌ H+ + ADP + Nicotinamide adenine dinucleotide phosphate  (cytosol)
   Genes: Aliivibrio_sp._A10_bc56__testmultiplegenomes.RAST.CDS.504

11. NADPH NAD plus oxidoreductase (R_rxn00083), EC 1.6.1.1, 1.6.1.2, 1.6.1.3
   Nicotinamide adenine dinucleotide + Nicotinamide adenine dinucleotide phosphate - reduced → Nicotinamide adenine dinucleotide - reduced + Nicotinamide adenine dinucleotide phosphate  (cytosol)
   Genes: Aliivibrio_sp._A10_bc56__testmultiplegenomes.RAST.CDS.3224 or Aliivibrio_sp._A10_bc56__testmultiplegenomes.RAST.CDS.936 or Aliivibrio_sp._A10_bc56__testmultiplegenomes.RAST.CDS.3224 or Aliivibrio_sp._A10_bc56__testmultiplegenomes.RAST.CDS.3225

12. L aspartate oxygen oxidoreductase (R_rxn00338), EC 1.4.3.16
   O2 + L-Aspartate → H+ + Hydrogen peroxide + Iminoaspartate  (cytosol)
   Genes: Aliivibrio_sp._A10_bc56__testmultiplegenomes.RAST.CDS.564

13. glycerone phosphate iminosuccinate alkyltransferase cyclizing (R_rxn02988), EC 2.5.1.72
   Iminoaspartate + Dihydroxyacetone phosphate → 2 H2O + Phosphate + Quinolinate  (cytosol)
   Genes: Aliivibrio_sp._A10_bc56__testmultiplegenomes.RAST.CDS.2053

14. Nicotinate nucleotide pyrophosphate phosphoribosyltransferase carboxylating (R_rxn02402), EC 2.4.2.19
   H+ + 5-Phospho-alpha-D-ribose 1-diphosphate + Quinolinate → Diphosphate + CO2 + Nicotinate D-ribonucleotide  (cytosol)
   Genes: Aliivibrio_sp._A10_bc56__testmultiplegenomes.RAST.CDS.1466

Genes: Aliivibrio_sp._A10_bc56__testmultiplegenomes.RAST.CDS.906, Aliivibrio_sp._A10_bc56__testmultiplegenomes.RAST.CDS.504, Aliivibrio_sp._A10_bc56__testmultiplegenomes.RAST.CDS.3224, Aliivibrio_sp._A10_bc56__testmultiplegenomes.RAST.CDS.936, Aliivibrio_sp._A10_bc56__testmultiplegenomes.RAST.CDS.3225, Aliivibrio_sp._A10_bc56__testmultiplegenomes.RAST.CDS.3209, Aliivibrio_sp._A10_bc56__testmultiplegenomes.RAST.CDS.3208, Aliivibrio_sp._A10_bc56__testmultiplegenomes.RAST.CDS.564, Aliivibrio_sp._A10_bc56__testmultiplegenomes.RAST.CDS.3096, Aliivibrio_sp._A10_bc56__testmultiplegenomes.RAST.CDS.1570, Aliivibrio_sp._A10_bc56__testmultiplegenomes.RAST.CDS.2352, Aliivibrio_sp._A10_bc56__testmultiplegenomes.RAST.CDS.1600, Aliivibrio_sp._A10_bc56__testmultiplegenomes.RAST.CDS.1858, Aliivibrio_sp._A10_bc56__testmultiplegenomes.RAST.CDS.2680, Aliivibrio_sp._A10_bc56__testmultiplegenomes.RAST.CDS.2588, Aliivibrio_sp._A10_bc56__testmultiplegenomes.RAST.CDS.3089, Aliivibrio_sp._A10_bc56__testmultiplegenomes.RAST.CDS.541, Aliivibrio_sp._A10_bc56__testmultiplegenomes.RAST.CDS.1123, Aliivibrio_sp._A10_bc56__testmultiplegenomes.RAST.CDS.1466, Aliivibrio_sp._A10_bc56__testmultiplegenomes.RAST.CDS.2053